1950397.0 (lanl/friendlyNets): ubiquinol-8 biosynthesis (eukaryotic)
Organism: Bacteroidales bacterium UBA1219
3 reactions.
The model file names no subsystems; reactions are grouped by the subsystem or pathway that their identifiers have in BiGG, VMH, KEGG or MetaCyc, so a group may be only a fragment of its pathway.

1. RXN-9277, EC 1.14.13.-
   NADPH + O2 + H+ + 3-Octaprenyl-4-hydroxybenzoate -> 3,4-dihydroxy-5-all-trans-octaprenylbenzoate + H2O + NADP  (cytosol)

2. 3-octaprenyl-4,5-dihydroxybenzoate methyltransferase, EC 2.1.1.114
   S-Adenosyl-L-methionine + 3,4-dihydroxy-5-all-trans-octaprenylbenzoate -> S-Adenosyl-homocysteine + H+ + 3-(3,7,11,15,19,23-octamethyltetracosa-2,6,10,14,18,22-hexaenyl) -4-hydroxy-5-methoxy-benzoic acid  (cytosol)

3. RXN-9283, EC 4.1.1.-
   3-(3,7,11,15,19,23-octamethyltetracosa-2,6,10,14,18,22-hexaenyl) -4-hydroxy-5-methoxy-benzoic acid + H+ -> CO2 + 2-Octaprenyl-6-methoxyphenol  (cytosol)